iCHO3K_cho_generic_unblocked (LewisLabUCSD/iCHO3K): Pyruvate metabolism
Organism: an organism or community that the file does not name
25 reactions and 39 genes.
The model file names no subsystems; reactions are grouped by the subsystem or pathway that their identifiers have in BiGG, VMH, KEGG or MetaCyc, so a group may be only a fragment of its pathway.

- acetate + atp c10h12n5o13p3 + CoA => acetyl-coa + amp c10h12n5o7p + diphosphate in the cytosol. acetyl-CoA synthetase (EC 6.2.1.1), encoded by 100752902.
- acetate + atp c10h12n5o13p3 + CoA => acetyl-coa + amp c10h12n5o7p + diphosphate in the mitochondrion. acetyl-CoA synthetase (EC 6.2.1.1), encoded by 100769754.
- dump c9h11n2o8p [mitochondrion] => dump c9h11n2o8p [cytosol]. dUMP mitochondrial transport, no gene assigned.
- Acetone + H+ + NADPH + o2 => acetol cytosol + h2o + NADP+ in the cytosol. acetone monooxygenase, encoded by 100765891.
- acetol cytosol + H+ + NADPH + o2 => 2 h2o + methylglyoxal + NADP+ in the cytosol. acetol monooxygenase, encoded by 100765891.
- (r)-lactaldehyde + NADP+ <=> H+ + methylglyoxal + NADPH in the cytosol. D-lactaldehyde dehydrogenase, encoded by 100752744.
- acetol cytosol + H+ + NADPH => (s)-propane-1,2-diol + NADP+ in the cytosol. aldose reductase (acetol), encoded by 100751755 or 100751272 or 100689106.
- (s)-lactaldehyde + NAD+ => H+ + methylglyoxal + NADH in the cytosol. alcohol dehydrogenase (L-lactaldehyde) (EC 1.1.1.21, 1.1.1.6, 1.1.1.78), encoded by 100767633 or 100756617 or 100760081 or 100767061 or 100759210 or 100767929 or 100764101 or 100773005.
- h2o + (r)-s-lactoylglutathionate(1-) => reduced glutathione + H+ + (r)-lactate in the mitochondrion. hydroxyacylglutathione hydrolase, mitochondrial (EC 3.1.2.6), encoded by 100765715.
- H+ + (s)-lactaldehyde + NADPH => (r)-propane-1,2-diol + NADP+ in the cytosol. Propane-1, 2-Diol:NAD+ 1-Oxidoreductase, encoded by 100751272 or 100689318.
- (r)-propane-1,2-diol + NAD+ => H+ + (r)-lactaldehyde + NADH in the cytosol. alcohol dehydrogenase (D-1,2-propanediol) (EC 1.1.1.77), encoded by 100767633 or 100756617 or 100760081 or 100767061 or 100759210 or 100767929 or 100764101 or 100773005.
- (r)-lactaldehyde + NAD+ => H+ + methylglyoxal + NADH in the cytosol. alcohol dehydrogenase (D-lactaldehyde), encoded by 100767633 or 100756617 or 100760081 or 100767061 or 100759210 or 100767929 or 100764101 or 100773005.
- reduced glutathione + (r)-lactaldehyde + NAD+ <=> H+ + (r)-s-lactoylglutathionate(1-) + NADH in the cytosol. D-Lactaldehyde:NAD+ oxidoreductase (glutathione-formylating), encoded by 100767929.
- h2o + (r)-lactaldehyde + NAD+ => 2 H+ + (r)-lactate + NADH in the cytosol. lactaldehyde dehydrogenase (EC 1.2.1.23, 1.2.1.3), encoded by 100756470 or 100768227 or 100755596 or 100757658 or 100757371 or 100756509 or 100758951 or 100763332 or 100772304.
- 2 ferricytochrome c [mitochondrion] + (r)-lactate [cytosol] => 2 ferrocytochrome c [mitochondrion] + 2 H+ [cytosol] + pyruvate [cytosol]. (R)-Lactate:Ferricytochrome-C 2-Oxidoreductase, encoded by 100769710 or 100755925.
- (r)-lactate + NAD+ <=> H+ + NADH + pyruvate in the cytosol. D-lactate dehydrogenase (EC 1.1.1.28), encoded by 100769710.
- 2 ferricytochrome c [mitochondrion] + (s)-lactate [cytosol] => 2 ferrocytochrome c [mitochondrion] + 2 H+ [cytosol] + pyruvate [cytosol]. L-Lactate Dehydrogenase, Cytosolic/Mitochondrial, encoded by 100755925.
- (s)-lactate + NAD+ <=> H+ + NADH + pyruvate in the mitochondrion. L-lactate dehydrogenase (EC 1.1.1.27), encoded by 100689064 and 100770347 and 100751672.
- H+ + oxaloacetate <=> co2 + pyruvate in the mitochondrion. oxaloacetate decarboxylase (EC 1.1.1.38, 1.1.1.40, 4.1.1.3), encoded by 100766004.
- atp c10h12n5o13p3 + bicarbonate + pyruvate => adp c10h12n5o10p2 + H+ + oxaloacetate + phosphate in the mitochondrion. pyruvate carboxylase (EC 6.4.1.1), encoded by 100758970.
- (s)-malate(2-) + NAD+ => co2 + NADH + pyruvate in the mitochondrion. malic enzyme (NAD), mitochondrial (EC 1.1.1.38, 1.1.1.39), encoded by 100771311.
- (s)-malate(2-) + NADP+ => co2 + NADPH + pyruvate in the mitochondrion. malic enzyme (NADP), mitochondrial (EC 1.1.1.40), encoded by 100764482 or 100771311.
- glyceraldehyde 3-phosphate => methylglyoxal + phosphate in the cytosol. methyglyoxylate synthase 2 (from g3p), no gene assigned.
- dihydrolipoamide c8h17nos2 + NAD+ <=> H+ + lipoamide c8h15nos2 + NADH in the mitochondrion. dihydrolipoamide dehydrogenase (EC 1.8.1, 1.8.1.4), encoded by 100689437 and (100765652 or 100756550).
- atp c10h12n5o13p3 + CoA + propionate (n-c3:0) => amp c10h12n5o7p + propanoyl-coa + diphosphate in the mitochondrion. acetate-CoA ligase (AMP-forming) (EC 6.2.1.17), encoded by 100769754 or 100772576.